One subsystem of Lactobacillus plantarum strain JBE245 (Tjmoutinho/Lactobacillus), a genome-scale metabolic model of Lactiplantibacillus plantarum: 15 reactions and 15 genes.
The model file names no subsystems; reactions are grouped by the subsystem or pathway that their identifiers have in BiGG, VMH, KEGG or MetaCyc, so a group may be only a fragment of its pathway.

1. 5-Amino-2-oxopentanoate:2-oxoglutarate aminotransferase, EC 2.6.1.9
   2-Oxoglutarate + L-histidinol-phosphate <=> L-Glutamate + imidazole acetol-phosphate  (cytosol)
   Genes: 1590_._192_._peg_._2226

2. N-Formimino-L-glutamate formiminohydrolase, EC 3.5.3.8
   L-Glutamate + Formamide => H2O + N-Formimino-L-glutamate  (cytosol)
   Genes: 1590_._192_._peg_._2350

3. 5-Formiminotetrahydrofolate:L-glutamate N-formiminotransferase, EC 2.1.2.5
   L-Glutamate + 5-Formiminotetrahydrofolate <=> Tetrahydrofolate + N-Formimino-L-glutamate  (cytosol)
   Genes: 1590_._192_._peg_._1463

4. 1-(5-phospho-D-ribosyl)-ATP:diphosphate phospho-alpha-D-ribosyl-transferase, EC 2.4.2.17
   ATP + PRPP => PPi + H+ + Phosphoribosyl-ATP  (cytosol)
   Genes: 1590_._192_._peg_._2235

5. Phosphoribosyl-ATP pyrophosphohydrolase, EC 3.6.1.31
   H2O + Phosphoribosyl-ATP => PPi + 2 H+ + Phosphoribosyl-AMP  (cytosol)
   Genes: 1590_._192_._peg_._2227 and 1590_._192_._peg_._2228

6. 1-(5-phospho-D-ribosyl)-AMP 1,6-hydrolase, EC 3.5.4.19
   H2O + Phosphoribosyl-AMP <=> phosphoribosylformiminoaicar-phosphate  (cytosol)
   Genes: 1590_._192_._peg_._2227 and 1590_._192_._peg_._2228

7. N-(5'-Phospho-D-ribosylformimino)-5-amino-1- (5''-phospho-D-ribosyl)-4-imidazolecarboxamide ketol-isomerase, EC 5.3.1.16
   H+ + phosphoribosylformiminoaicar-phosphate <=> phosphoribulosylformimino-AICAR-phosphate  (cytosol)
   Genes: 1590_._192_._peg_._2230

8. Imidazole-glycerol-3-phosphate synthase, EC 2.4.2.-, 4.1.3.-, 4.3.2.10
   L-Glutamine + phosphoribulosylformimino-AICAR-phosphate => L-Glutamate + 2 H+ + D-erythro-imidazol-glycerol-phosphate + AICAR  (cytosol)
   Genes: 1590_._192_._peg_._2229

9. D-erythro-1-(Imidazol-4-yl)glycerol 3-phosphate hydro-lyase, EC 4.2.1.19
   D-erythro-imidazol-glycerol-phosphate => H2O + imidazole acetol-phosphate  (cytosol)
   Genes: 1590_._192_._peg_._2232 or 1590_._192_._peg_._235

10. L-Histidinol-phosphate phosphohydrolase, EC 3.1.3.15
   H2O + L-histidinol-phosphate => Phosphate + L-Histidinol  (cytosol)
   Genes: 1590_._192_._peg_._2236

11. L-Histidinol:NAD+ oxidoreductase, EC 1.1.1.23
   NAD + L-Histidinol <=> NADH + H+ + L-Histidinal  (cytosol)
   Genes: 1590_._192_._peg_._2233 or 1590_._192_._peg_._2233

12. L-Histidinal:NAD+ oxidoreductase, EC 1.1.1.23
   H2O + NAD + L-Histidinal => NADH + 2 H+ + L-Histidine  (cytosol)
   Genes: 1590_._192_._peg_._2233 or 1590_._192_._peg_._2233

13. beta-Alanyl-N(pai)-methyl-L-histidine hydrolase, EC 3.4.13.20, 3.4.13.5
   H2O + Anserine <=> beta-Alanine + 1-Methylhistidine  (cytosol)
   Genes: 1590_._192_._peg_._2026

14. N-Formyl-L-aspartate amidohydrolase, EC 3.5.1.15, 3.5.1.8
   H2O + N-Formyl-L-aspartate <=> L-Aspartate + Formate  (cytosol)
   Genes: 1590_._192_._peg_._2270

15. Imidazole acetaldehyde:NAD+ oxidoreductase, EC 1.2.1.3
   H2O + NAD + Imidazole acetaldehyde => NADH + 2 H+ + 4-Imidazoleacetate  (cytosol)
   Genes: 1590_._192_._peg_._62

Subsystem: Histidine metabolism